One subsystem of AGORA2 Enterococcus saccharolyticus DSM8903, a genome-scale metabolic model of Enterococcus saccharolyticus DSM8903, version 2.01: 9 reactions and 6 genes.

1. 3,4-Dihydroxy-2-butanone-4-phosphate synthase, EC 4.1.99.12
   D-ribulose 5-phosphate(2-) => 3,4-dihydroxy-2-butanone 4-phosphate + Formate + H+  (cytosol)
   Genes: g.1031.peg.2970 and g.1031.peg.2970

2. riboflavin synthase, EC 2.5.1.9
   4-(1-D-Ribitylamino)-5-aminouracil + 3,4-dihydroxy-2-butanone 4-phosphate => 6,7-Dimethyl-8-(1-D-ribityl)lumazine + 2 H2O + phosphate  (cytosol)
   Genes: g.1031.peg.2082

3. riboflavin synthase, EC 2.5.1.9
   2 6,7-Dimethyl-8-(1-D-ribityl)lumazine => 4-(1-D-Ribitylamino)-5-aminouracil + Riboflavin  (cytosol)
   Genes: g.1031.peg.2784

4. Riboflavin Kinase, EC 2.7.1.26
   ATP + Riboflavin => ADP + FMN + H+  (cytosol)
   Genes: g.1031.peg.1576 and g.1031.peg.1576

5. FMN Adenylyltransferase, EC 2.7.7.2
   ATP + FMN + H+ => FAD + Diphosphate  (cytosol)
   Genes: g.1031.peg.1576 and g.1031.peg.1576

6. GTP cyclohydrolase II, EC 3.5.4.25
   GTP + 3 H2O => 2,5-Diamino-6-hydroxy-4-(5-phosphoribosylamino)-pyrimidine + Formate + 2 H+ + Diphosphate  (cytosol)
   Genes: g.1031.peg.2970

7. diaminohydroxyphosphoribosylaminopyrimidine deaminase, EC 3.5.4.26
   2,5-Diamino-6-hydroxy-4-(5-phosphoribosylamino)-pyrimidine + H2O + H+ => 5-Amino-6-(5-phosphoribosylamino)uracil + Ammonium  (cytosol)
   Genes: g.1031.peg.2679 and g.1031.peg.2679

8. 5-amino-6-(5-phosphoribosylamino)uracil reductase, EC 1.1.1.193
   5-Amino-6-(5-phosphoribosylamino)uracil + H+ + NADPH => 5-Amino-6-(5-phosphoribitylamino)uracil + NADP+  (cytosol)
   Genes: g.1031.peg.2679 or g.1031.peg.2679

9. GTP diphosphokinase, EC 2.7.6.5
   ATP + GTP => AMP + Guanosine 3-diphosphate 5-triphosphate + H+  (cytosol)
   Genes: g.1031.peg.803

Subsystem: Vitamin B2 metabolism